L-lysine biosynthesis III in Diaphorobacter nitroreducens
Subsystem of Diaphorobacter-nitroreducens (paromita98/RECONSTRUCTION-OF-GENOME-SCALE-METABOLIC-MODEL), a genome-scale metabolic model of Diaphorobacter nitroreducens. It holds 7 reactions and 6 genes.

1. meso-2,6-diaminoheptanedioate carboxy-lyase (L-lysine-forming), EC 4.1.1.20
   H+ + meso-2,6-Diaminopimelate → CO2 + L-Lysine  (cytosol)
   Genes: NZ_CP016278_1_2449427_2450677

2. ATP:L-aspartate 4-phosphotransferase, EC 2.7.2.4
   ATP + L-Aspartate ⇌ ADP + 4-Phospho-L-aspartate  (cytosol)
   Genes: NZ_CP016278_1_603804_605039

3. L-Aspartate-4-semialdehyde:NADP+ oxidoreductase (phosphorylating), EC 1.2.1.11
   Phosphate + NADP + L-Aspartate4-semialdehyde ⇌ H+ + NADPH + 4-Phospho-L-aspartate  (cytosol)
   Genes: NZ_CP016278_1_189354_188239

4. L-Aspartate-4-semialdehyde hydro-lyase (adding pyruvate and cyclizing), EC 4.3.3.7, 4.2.1.52
   Pyruvate + L-Aspartate4-semialdehyde → H2O + H+ + (2S,4S)-4-Hydroxy-2,3,4,5-tetrahydrodipicolinate  (cytosol)
   Genes: NZ_CP016278_1_2234261_2235103

5. 2,3,4,5-Tetrahydrodipicolinate:NAD+ oxidoreductase, EC 1.17.1.8, 1.3.1.26
   H+ + NADH + (2S,4S)-4-Hydroxy-2,3,4,5-tetrahydrodipicolinate → H2O + NAD + tetrahydrodipicolinate  (cytosol)
   Genes: NZ_CP016278_1_3534729_3535520

6. 2,3,4,5-Tetrahydrodipicolinate:NADP+ oxidoreductase, EC 1.17.1.8, 1.3.1.26
   H+ + NADPH + (2S,4S)-4-Hydroxy-2,3,4,5-tetrahydrodipicolinate → H2O + NADP + tetrahydrodipicolinate  (cytosol)
   Genes: NZ_CP016278_1_3534729_3535520

7. meso-2,6-diaminoheptanedioate:NADP+ oxidoreductase (deaminating), EC 1.4.1.16
   H2O + NADP + meso-2,6-Diaminopimelate ⇌ H+ + NH3 + NADPH + L-2-Amino-6-oxopimelate  (cytosol)
   Genes: NZ_CP016278_1_542266_541292

Genes: NZ_CP016278_1_2449427_2450677, NZ_CP016278_1_603804_605039, NZ_CP016278_1_189354_188239, NZ_CP016278_1_2234261_2235103, NZ_CP016278_1_542266_541292, NZ_CP016278_1_3534729_3535520